Path2Models BMID000000142436: Glycine, serine and threonine metabolism
Organism: Liberibacter crescens (strain BT-1)
17 reactions and 16 genes.
The model assigns no subsystems; reactions are grouped by the KEGG pathway of their KEGG reaction, so a group may be only a fragment of its pathway. Arrows are two-way because the pipeline did not curate directions.

reaction | equation | compartment | EC | gene rule | PMID
ATP:L-aspartate 4-phosphotransferase | ATP + L-aspartate(1-) <=> 4-phosphonato-L-aspartic acid(2-) + ADP | intracellular | 2.7.2.4 | B488_02770 | -
L-Aspartate-4-semialdehyde:NADP+ oxidoreductase (phosphorylating) | H(+) + 4-phosphonato-L-aspartic acid(2-) + NADPH <=> L-aspartate 4-semialdehyde + NADP(+) + phosphate | intracellular | 1.2.1.11 | B488_10480 | -
L-Homoserine:NAD+ oxidoreductase | H(+) + NADH(2-) + L-aspartate 4-semialdehyde <=> L-homoserine zwitterion + NAD(+) | intracellular | 1.1.1.3 | B488_04420 | -
ATP:L-homoserine O-phosphotransferase | H(+) + O-phosphonato-L-homoserine(2-) + ADP <=> ATP + L-homoserine zwitterion | intracellular | 2.7.1.39 | B488_00180 | -
L-homoserine:NADP+ oxidoreductase | H(+) + L-aspartate 4-semialdehyde + NADPH <=> L-homoserine zwitterion + NADP(+) | intracellular | 1.1.1.3 | B488_04420 | -
3-Phospho-D-glycerate:NAD+ 2-oxidoreductase | H(+) + NADH(2-) + 3-phospho-hydroxypyruvate <=> 3-phospho-D-glycerate + NAD(+) | intracellular | 1.1.1.95 | B488_08540 | -
2-Phospho-D-glycerate 2,3-phosphomutase | 3-phospho-D-glycerate <=> 2-phospho-D-glycerate | intracellular | 5.4.2.1, 5.4.2.4 | B488_06960 | -
dihydrolipoylprotein:NAD+ oxidoreductase | H(+) + NADH(2-) + lipoylprotein <=> dihydrolipoylprotein + NAD(+) | intracellular | 1.8.1.4 | B488_07400 or B488_11040 | -
S-aminomethyldihydrolipoylprotein:(6S)-tetrahydrofolate aminomethyltransferase (ammonia-forming) | NH4(+) + dihydrolipoylprotein + (6R)-5,10-methylenetetrahydrofolate <=> (6S)-5,6,7,8-tetrahydrofolate + S(8)-aminomethyldihydrolipoylprotein | intracellular | 2.1.2.10 | B488_10890 | -
5,10-Methylenetetrahydrofolate:glycine hydroxymethyltransferase | (6R)-5,10-methylenetetrahydrofolate + H2O + glycine <=> L-serine + (6S)-5,6,7,8-tetrahydrofolate | intracellular | 2.1.2.1 | B488_10890 | -
O-phospho-L-serine phosphohydrolase | H2O + O-phospho-L-serine <=> L-serine + phosphate | intracellular | 3.1.3.2, 3.1.3.26, 3.1.3.3, 3.1.3.8 | B488_06380 | -
CDP-diacylglycerol:L-serine 3-phosphatidyltransferase | H(+) + CMP + 3-sn-phosphatidyl-L-serine <=> a CDP-diacylglycerol + L-serine | intracellular | 2.7.8.8 | B488_11170 | -
L-serine hydro-lyase [adding 1-C-(indol-3-yl)glycerol 3-phosphate; L-tryptophan and glyceraldehyde-3-phosphate-forming] | H2O + D-glyceraldehyde 3-phosphate + L-tryptophan zwitterion <=> L-serine + (1S,2R)-1-C-(indol-3-yl)glycerol 3-phosphate(2-) | intracellular | 4.2.1.20 | B488_13070 or B488_13080 | -
L-Serine:glyoxylate aminotransferase | L-serine + glyoxylate <=> glycine + 3-hydroxypyruvate | intracellular | 2.6.1.45 | B488_10890 | -
succinyl-CoA:glycine C-succinyltransferase (decarboxylating) | H(+) + glycine + succinyl-CoA(5-) <=> CoA + CO(2) + 5-aminolevulinate | intracellular | 2.3.1.37 | B488_11640 | -
3-Phosphoserine:2-oxoglutarate aminotransferase | 2-oxoglutarate + O-phospho-L-serine <=> 3-phospho-hydroxypyruvate + L-glutamate | intracellular | 2.6.1.52 | B488_08550 | -
O-phospho-L-homoserine phosphate-lyase (adding water;L-threonine-forming) | O-phosphonato-L-homoserine(2-) + H2O <=> L-threonine zwitterion + phosphate | intracellular | 4.2.3.1, 4.2.99.2 | B488_00990 | -

Genes: B488_06960, B488_08540, B488_02770, B488_08550, B488_06380, B488_10890, B488_00990, B488_10480, B488_00180, B488_11640, B488_04420, B488_07400, B488_11040, B488_11170, B488_13070, B488_13080